Lactobacillus rhamnosus strain 988_LRHA (Tjmoutinho/Lactobacillus): Chloroalkane and chloroalkene degradation
Organism: Lacticaseibacillus rhamnosus
3 reactions and 3 genes.
The model file names no subsystems; reactions are grouped by the subsystem or pathway that their identifiers have in BiGG, VMH, KEGG or MetaCyc, so a group may be only a fragment of its pathway.

1. trans-3-Chloro-2-propene-1-ol:NAD+ oxidoreductase, EC 1.1.1.1
   NAD + trans-3-Chloro-2-propene-1-ol ⇌ NADH + H+ + 3-Chloroallyl aldehyde  (cytosol)
   Genes: 47715__SBML_DOTtSBML_DOT__peg_._1136 or 47715__SBML_DOTtSBML_DOT__peg_._2503

2. cis-3-Chloro-2-propene-1-ol:NAD+ oxidoreductase, EC 1.1.1.1
   NAD + cis-3-Chloro-2-propene-1-ol ⇌ NADH + H+ + cis-3-Chloroallyl aldehyde  (cytosol)
   Genes: 47715__SBML_DOTtSBML_DOT__peg_._1136 or 47715__SBML_DOTtSBML_DOT__peg_._2503

3. dichloromethane chloride-lyase (adding H2O; chloride-hydrolysing; formaldehyde-forming), EC 4.5.1.3
   H2O + Dichloromethane ⇌ Formaldehyde + 2 H+ + 2 Cl-  (cytosol)
   Genes: 47715__SBML_DOTtSBML_DOT__peg_._214

Genes: 47715__SBML_DOTtSBML_DOT__peg_._1136, 47715__SBML_DOTtSBML_DOT__peg_._2503, 47715__SBML_DOTtSBML_DOT__peg_._214